# Metabolic pathways - Mycobacterium ostraviense (part 5 of 6)
KEGG pathway mot01100
Organism: Mycobacterium ostraviense (Prokaryotes > Bacteria > Actinomycetota > Mycobacterium)
Projected from a reference pathway through KEGG orthologs, so not all of it need apply to this organism.
Only part of this genome's gene assignments is listed here.

Further reactions:
* L-erythro-4-Hydroxyglutamate <=> L-4-Hydroxyglutamate semialdehyde. L-erythro-4-Hydroxyglutamate + NADH + H+ <=> L-4-Hydroxyglutamate semialdehyde + NAD+ + H2O (R05051, EC 1.2.1.88). Catalysed by 1-pyrroline-5-carboxylate dehydrogenase: pruA.
* Glyoxylate <=> Glycolate. Glycolate + Acceptor <=> Glyoxylate + Reduced acceptor (R00476, EC 1.1.99.14). Catalysed by glycolate dehydrogenase FAD-linked subunit: LTS72_04405, LTS72_07455.
* Pyruvate <=> (S)-Lactate. (S)-Lactate + 2 Ferricytochrome c <=> Pyruvate + 2 Ferrocytochrome c + 2 H+ (R00196, EC 1.1.2.3). Catalysed by L-lactate dehydrogenase (cytochrome): LTS72_10465.
* (S)-Lactate <=> Acetate. (S)-Lactate + Oxygen <=> Acetate + CO2 + H2O (R00319, EC 1.13.12.4). Catalysed by lactate 2-monooxygenase: LTS72_15725.
* Acetate <=> Acetyl adenylate. ATP + Acetate <=> Diphosphate + Acetyl adenylate (R00316, EC 6.2.1.1). Catalysed by acetyl-CoA synthetase: acsA, acs.
* Acetyl adenylate <=> Acetyl-CoA. Acetyl adenylate + CoA <=> AMP + Acetyl-CoA (R00236, EC 6.2.1.1). Catalysed by acetyl-CoA synthetase: acsA, acs.
* Acetaldehyde <=> Acetate. Acetaldehyde + NAD+ + H2O <=> Acetate + NADH + H+ (R00710, EC 1.2.1.3). Catalysed by aldehyde dehydrogenase (NAD+): LTS72_00525, LTS72_01720, LTS72_04050, LTS72_05430, LTS72_23565, LTS72_24070.
* Acetaldehyde <=> Acetate. Acetaldehyde + NADP+ + H2O <=> Acetate + NADPH + H+ (R00711, EC 1.2.1.-). Catalysed by aldehyde dehydrogenase: LTS72_22070.
* Acetyl phosphate <=> Acetate. Acetyl phosphate + H2O <=> Acetate + Orthophosphate (R00317, EC 3.6.1.7). Catalysed by acylphosphatase: LTS72_15890.
* Pyruvate <=> L-Cysteine. L-Cysteine + H2O <=> Hydrogen sulfide + Pyruvate + Ammonia (R00782, EC 4.4.1.13). Catalysed by cysteine-S-conjugate beta-lyase: LTS72_07140.
* L-Cystine <=> Thiocysteine. L-Cystine + H2O <=> Pyruvate + Ammonia + Thiocysteine (R02408, EC 4.4.1.13). Catalysed by cysteine-S-conjugate beta-lyase: LTS72_07140.
* Pyruvate <=> Acetate. Pyruvate + Ubiquinone + H2O <=> Acetate + Ubiquinol + CO2 (R03145, EC 1.2.5.1). Catalysed by pyruvate dehydrogenase (quinone): LTS72_09525.
* 3-Sulfino-L-alanine <=> Hypotaurine. 3-Sulfino-L-alanine <=> Hypotaurine + CO2 (R02466, EC 4.1.1.15). Catalysed by glutamate decarboxylase: LTS72_20060.
* Taurine <=> L-Cysteate. L-Cysteate <=> Taurine + CO2 (R01682, EC 4.1.1.15). Catalysed by glutamate decarboxylase: LTS72_20060.
* Phosphoenolpyruvate <=> Pyruvate. Nucleoside triphosphate + Pyruvate <=> NDP + Phosphoenolpyruvate (R02320, EC 2.7.1.40). Catalysed by pyruvate kinase: pyk.
* Phosphoenolpyruvate <=> Enolpyruvoyl-2-diphospho-5'-guanosine. Phosphoenolpyruvate + GTP <=> Enolpyruvoyl-2-diphospho-5'-guanosine + Diphosphate (R12646, EC 2.7.7.105). Catalysed by 2-phospho-L-lactate/phosphoenolpyruvate guanylyltransferase: cofC.
* Enolpyruvoyl-2-diphospho-5'-guanosine <=> Dehydro coenzyme F420-0. Enolpyruvoyl-2-diphospho-5'-guanosine + 7,8-Didemethyl-8-hydroxy-5-deazariboflavin <=> GMP + Dehydro coenzyme F420-0 (R12648, EC 2.7.8.28). Catalysed by LPPG:FO 2-phospho-L-lactate transferase: cofD.
* Oxaloacetate <=> L-Aspartate. L-Aspartate + H2O + Oxygen <=> Oxaloacetate + Ammonia + Hydrogen peroxide (R00357, EC 1.4.3.16). Catalysed by L-aspartate oxidase: LTS72_12330.
* 2-Oxoglutarate <=> Succinyl-CoA. 2-Oxoglutarate + CoA + NAD+ <=> Succinyl-CoA + CO2 + NADH + H+ (R08549, EC 1.2.1.105). Catalysed by dihydrolipoyl dehydrogenase: lpdA.
* D-Glutamate <=> D-Glutamine. D-Glutamine + H2O <=> D-Glutamate + Ammonia (R01579, EC 3.5.1.2). Catalysed by phosphoribosylformylglycinamidine synthase subunit PurQ / glutaminase: purQ.
* 2-Hydroxy-2,4-pentadienoate <=> 2-Hydroxy-6-oxonona-2,4-diene-1,9-dioate. 2-Hydroxy-2,4-pentadienoate + Succinate <=> 2-Hydroxy-6-oxonona-2,4-diene-1,9-dioate + H2O (R02603, EC 3.7.1.14). Catalysed by 2-hydroxy-6-oxonona-2,4-dienedioate hydrolase: LTS72_01380.
* 2-Methylpropanoyl-CoA <=> 2-Methylprop-2-enoyl-CoA. 2-Methylpropanoyl-CoA + Acceptor <=> 2-Methylprop-2-enoyl-CoA + Reduced acceptor (R02661, EC 1.3.8.5, 1.3.8.7). Catalysed by acyl-CoA dehydrogenase: LTS72_01575, LTS72_02530, LTS72_06900, LTS72_11070, LTS72_17930, LTS72_17995, LTS72_22080, LTS72_23530, LTS72_24025, LTS72_24220, LTS72_24740, LTS72_24970, LTS72_26260; short-chain 2-methylacyl-CoA dehydrogenase: LTS72_05610.
* 2-Methylprop-2-enoyl-CoA <=> (S)-3-Hydroxyisobutyryl-CoA. 2-Methylprop-2-enoyl-CoA + H2O <=> (S)-3-Hydroxyisobutyryl-CoA (R04224, EC 4.2.1.17). Catalysed by enoyl-CoA hydratase: LTS72_03200, LTS72_12965, LTS72_16845; 3-hydroxyacyl-CoA dehydrogenase / enoyl-CoA hydratase / 3-hydroxybutyryl-CoA epimerase: LTS72_01920.
* (S)-3-Hydroxyisobutyrate <=> (S)-Methylmalonate semialdehyde. (S)-3-Hydroxyisobutyrate + NAD+ <=> (S)-Methylmalonate semialdehyde + NADH + H+ (R05066, EC 1.1.1.31). Catalysed by 3-hydroxyisobutyrate dehydrogenase: mmsB (LTS72_20270).
* (S)-Methylmalonate semialdehyde <=> Propanoyl-CoA. (S)-Methylmalonate semialdehyde + CoA + NAD+ <=> Propanoyl-CoA + CO2 + NADH + H+ (R00935, EC 1.2.1.27). Catalysed by malonate-semialdehyde dehydrogenase (acetylating) / methylmalonate-semialdehyde dehydrogenase: LTS72_20260.
* (S)-Methylmalonate semialdehyde <=> Methylmalonate. (S)-Methylmalonate semialdehyde + NAD+ + H2O <=> Methylmalonate + NADH + H+ (R03869, EC 1.2.1.3). Catalysed by aldehyde dehydrogenase (NAD+): LTS72_00525, LTS72_01720, LTS72_04050, LTS72_05430, LTS72_23565, LTS72_24070.
* (S)-Methylmalonate semialdehyde <=> L-3-Aminoisobutanoate. L-3-Aminoisobutanoate + 2-Oxoglutarate <=> (S)-Methylmalonate semialdehyde + L-Glutamate (R04188, EC 2.6.1.22). Catalysed by 4-aminobutyrate aminotransferase / (S)-3-amino-2-methylpropionate transaminase / 5-aminovalerate transaminase: gabT.
* 2-Methylpropanoyl-CoA <=> [Dihydrolipoyllysine-residue (2-methylpropanoyl)transferase] S-(2-methylpropanoyl)dihydrolipoyllysine. 2-Methylpropanoyl-CoA + Enzyme N6-(dihydrolipoyl)lysine <=> CoA + [Dihydrolipoyllysine-residue (2-methylpropanoyl)transferase] S-(2-methylpropanoyl)dihydrolipoyllysine (R02662, EC 2.3.1.168). Catalysed by 2-oxoisovalerate dehydrogenase E2 component (dihydrolipoyl transacylase): LTS72_05635.
* 2-Phenylacetamide <=> Phenylacetic acid. 2-Phenylacetamide + H2O <=> Phenylacetic acid + Ammonia (R02540, EC 3.5.1.4). Catalysed by amidase: LTS72_00365, LTS72_04470, LTS72_06400, LTS72_15700.
* L-Phenylalanine <=> 2-Phenylacetamide. L-Phenylalanine + Oxygen <=> 2-Phenylacetamide + CO2 (R00698, EC 1.11.1.21). Catalysed by catalase-peroxidase: katG (LTS72_09790).
* Mandelonitrile <=> Prunasin. Prunasin + H2O <=> Mandelonitrile + D-Glucose (R02558, EC 3.2.1.21). Catalysed by beta-glucosidase: LTS72_23795.
* Prunasin <=> Amygdalin. Prunasin + D-Glucose <=> Amygdalin + H2O (R02985, EC 3.2.1.21). Catalysed by beta-glucosidase: LTS72_23795.
* Quercetin <=> Isoquercitrin. Isoquercitrin + H2O <=> Quercetin + beta-D-Glucose (R13065, EC 3.2.1.21). Catalysed by beta-glucosidase: LTS72_23795.
* 4-Coumaryl alcohol <=> p-Hydroxyphenyl lignin (R04007, EC 1.11.1.21). Catalysed by catalase-peroxidase: katG.
* Coniferyl alcohol <=> Guaiacyl lignin (R02596, EC 1.11.1.21). Catalysed by catalase-peroxidase: katG.
* Sinapyl alcohol <=> Syringyl lignin (R03919, EC 1.11.1.21). Catalysed by catalase-peroxidase: katG.
* Itaconate <=> Itaconyl-CoA. ATP + Itaconate + CoA <=> ADP + Orthophosphate + Itaconyl-CoA (R02404, EC 6.2.1.5). Catalysed by succinyl-CoA synthetase alpha subunit: sucD; succinyl-CoA synthetase beta subunit: sucC.
* D-Fructose 6-phosphate <=> D-Fructose 1,6-bisphosphate. Diphosphate + D-Fructose 6-phosphate <=> Orthophosphate + D-Fructose 1,6-bisphosphate (R00764, EC 2.7.1.90). Catalysed by ATP-dependent phosphofructokinase / diphosphate-dependent phosphofructokinase: LTS72_07495, LTS72_16640.
* GTP <=> GMP. GTP + H2O <=> GMP + Diphosphate (R00426, EC 3.6.1.9). Catalysed by nucleoside triphosphate diphosphatase: LTS72_02935.
* GDP <=> GTP. GTP + Pyruvate <=> GDP + Phosphoenolpyruvate (R00430, EC 2.7.1.40). Catalysed by pyruvate kinase: pyk.
* GTP <=> 3',5'-Cyclic GMP. GTP <=> 3',5'-Cyclic GMP + Diphosphate (R00434, EC 4.6.1.1). Catalysed by adenylate cyclase: LTS72_04475, LTS72_12155.
* Xanthosine <=> Xanthine. Xanthosine + Orthophosphate <=> Xanthine + alpha-D-Ribose 1-phosphate (R02297, EC 2.4.2.1). Catalysed by purine-nucleoside phosphorylase: LTS72_19345.
* 1,7-Dimethylxanthine <=> 5-Acetylamino-6-formylamino-3-methyluracil (R07940, EC 2.3.1.5). Catalysed by arylamine N-acetyltransferase: LTS72_27935.
* dGTP <=> dGMP. dGTP + H2O <=> dGMP + Diphosphate (R01855, EC 3.6.1.-). Catalysed by XTP/dITP diphosphohydrolase: rdgB (LTS72_05080).
* Deoxyguanosine <=> Guanine. Deoxyguanosine + Orthophosphate <=> Guanine + 2-Deoxy-D-ribose 1-phosphate (R01969, EC 2.4.2.1). Catalysed by purine-nucleoside phosphorylase: LTS72_19345.
* Tetrahydrofolate <=> 10-Formyltetrahydrofolate. 10-Formyltetrahydrofolate + H2O <=> Formate + Tetrahydrofolate (R00944, EC 3.5.1.10). Catalysed by formyltetrahydrofolate deformylase: purU (LTS72_16370).
* Tetrahydrofolate <=> 5,10-Methenyltetrahydrofolate. 5'-Phosphoribosylglycinamide + 5,10-Methenyltetrahydrofolate + H2O <=> 5'-Phosphoribosyl-N-formylglycinamide + Tetrahydrofolate (R04326, EC 2.1.2.2). Catalysed by phosphoribosylglycinamide formyltransferase 1: purN.
* Adenosine <=> Adenine. Adenosine + Orthophosphate <=> Adenine + alpha-D-Ribose 1-phosphate (R01561, EC 2.4.2.1). Catalysed by purine-nucleoside phosphorylase: LTS72_19345; purine-nucleoside/S-methyl-5'-thioadenosine phosphorylase / adenosine deaminase: pgeF.
* AMP <=> Adenine. AMP + Diphosphate <=> Adenine + 5-Phospho-alpha-D-ribose 1-diphosphate (R00190, EC 2.4.2.7). Catalysed by adenine phosphoribosyltransferase: LTS72_13800.
* ATP <=> AMP. ATP + H2O <=> AMP + Diphosphate (R00087, EC 3.6.1.9). Catalysed by nucleoside triphosphate diphosphatase: LTS72_02935.
* ATP <=> 3',5'-Cyclic AMP. ATP <=> 3',5'-Cyclic AMP + Diphosphate (R00089, EC 4.6.1.1). Catalysed by adenylate cyclase: LTS72_04475, LTS72_12155.
* 3',5'-Cyclic AMP <=> AMP. 3',5'-Cyclic AMP + H2O <=> AMP (R00191, EC 3.1.4.53). Catalysed by 3',5'-cyclic-AMP phosphodiesterase: LTS72_00765.
* dATP <=> dADP. dATP + Pyruvate <=> dADP + Phosphoenolpyruvate (R01138, EC 2.7.1.40). Catalysed by pyruvate kinase: pyk.
* dADP <=> dAMP. ATP + dAMP <=> ADP + dADP (R01547, EC 2.7.4.3). Catalysed by adenylate kinase: LTS72_20320.
* Deoxyadenosine <=> Adenine. Deoxyadenosine + Orthophosphate <=> Adenine + 2-Deoxy-D-ribose 1-phosphate (R02557, EC 2.4.2.1). Catalysed by purine-nucleoside phosphorylase: LTS72_19345.
* Cob(I)yrinate a,c diamide <=> Adenosyl cobyrinate a,c diamide. Cob(I)yrinate a,c diamide + ATP <=> Adenosyl cobyrinate a,c diamide + Triphosphate (R05220, EC 2.5.1.17). Catalysed by cob(I)alamin adenosyltransferase: cobO.
* 1-(5'-Phosphoribosyl)-5-amino-4-imidazolecarboxamide <=> 5-Amino-4-imidazolecarboxyamide. 1-(5'-Phosphoribosyl)-5-amino-4-imidazolecarboxamide + Diphosphate <=> 5-Amino-4-imidazolecarboxyamide + 5-Phospho-alpha-D-ribose 1-diphosphate (R04378, EC 2.4.2.7). Catalysed by adenine phosphoribosyltransferase: LTS72_13800.
* Hypoxanthine <=> Deoxyinosine. Deoxyinosine + Orthophosphate <=> Hypoxanthine + 2-Deoxy-D-ribose 1-phosphate (R02748, EC 2.4.2.1). Catalysed by purine-nucleoside phosphorylase: LTS72_19345.
* Dimethylallyl diphosphate <=> tRNA containing 6-isopentenyladenosine. Dimethylallyl diphosphate + tRNA adenine <=> Diphosphate + tRNA containing 6-isopentenyladenosine (R01122, EC 2.5.1.75). Catalysed by tRNA dimethylallyltransferase: miaA (LTS72_14780).
* 3-Methyl-2-oxobutanoic acid <=> L-Valine. L-Valine + Pyruvate <=> 3-Methyl-2-oxobutanoic acid + L-Alanine (R01215, EC 2.6.1.66). Catalysed by alanine-synthesizing transaminase: LTS72_22835.
* 3-Methyl-2-oxobutanoic acid <=> [Dihydrolipoyllysine-residue (2-methylpropanoyl)transferase] S-(2-methylpropanoyl)dihydrolipoyllysine. 3-Methyl-2-oxobutanoic acid + Enzyme N6-(lipoyl)lysine <=> [Dihydrolipoyllysine-residue (2-methylpropanoyl)transferase] S-(2-methylpropanoyl)dihydrolipoyllysine + CO2 (R01701, EC 1.2.4.4). Catalysed by 2-oxoisovalerate dehydrogenase E1 component subunit alpha: pdhA; 2-oxoisovalerate dehydrogenase E1 component subunit beta: bkdB.
* 2-Oxobutanoate <=> 2-(alpha-Hydroxypropyl)thiamine diphosphate. 2-Oxobutanoate + Thiamin diphosphate <=> 2-(alpha-Hydroxypropyl)thiamine diphosphate + CO2 (R10996, EC 1.2.4.4). Catalysed by 2-oxoisovalerate dehydrogenase E1 component subunit alpha: pdhA; 2-oxoisovalerate dehydrogenase E1 component subunit beta: bkdB.
* 2-(alpha-Hydroxypropyl)thiamine diphosphate <=> Enzyme N6-(S-propyldihydrolipoyl)lysine. 2-(alpha-Hydroxypropyl)thiamine diphosphate + Enzyme N6-(lipoyl)lysine <=> Enzyme N6-(S-propyldihydrolipoyl)lysine + Thiamin diphosphate (R10997, EC 1.2.4.4). Catalysed by 2-oxoisovalerate dehydrogenase E1 component subunit alpha: pdhA; 2-oxoisovalerate dehydrogenase E1 component subunit beta: bkdB.
* (S)-3-Methyl-2-oxopentanoic acid <=> [Dihydrolipoyllysine-residue (2-methylpropanoyl)transferase] S-(2-methylbutanoyl)dihydrolipoyllysine. (S)-3-Methyl-2-oxopentanoic acid + Enzyme N6-(lipoyl)lysine <=> [Dihydrolipoyllysine-residue (2-methylpropanoyl)transferase] S-(2-methylbutanoyl)dihydrolipoyllysine + CO2 (R04225, EC 1.2.4.4). Catalysed by 2-oxoisovalerate dehydrogenase E1 component subunit alpha: pdhA; 2-oxoisovalerate dehydrogenase E1 component subunit beta: bkdB.
* (S)-2-Methylbutanoyl-CoA <=> [Dihydrolipoyllysine-residue (2-methylpropanoyl)transferase] S-(2-methylbutanoyl)dihydrolipoyllysine. (S)-2-Methylbutanoyl-CoA + Enzyme N6-(dihydrolipoyl)lysine <=> CoA + [Dihydrolipoyllysine-residue (2-methylpropanoyl)transferase] S-(2-methylbutanoyl)dihydrolipoyllysine (R03174, EC 2.3.1.168). Catalysed by 2-oxoisovalerate dehydrogenase E2 component (dihydrolipoyl transacylase): LTS72_05635.
* D-Fructose 1-phosphate <=> Glycerone phosphate. D-Fructose 1-phosphate <=> Glycerone phosphate + D-Glyceraldehyde (R02568, EC 4.1.2.13). Catalysed by fructose-bisphosphate aldolase, class II: fbaA.
* alpha-D-Glucose <=> beta-D-Glucose (R01602, EC 5.1.3.3). Catalysed by aldose 1-epimerase: LTS72_22730.
* beta-D-Glucose <=> beta-D-Glucose 6-phosphate. ATP + beta-D-Glucose <=> ADP + beta-D-Glucose 6-phosphate (R01600, EC 2.7.1.2). Catalysed by glucokinase: LTS72_20715.
* CTP <=> CMP. CTP + H2O <=> CMP + Diphosphate (R00515, EC 3.6.1.9, 3.6.1.-). Catalysed by nucleoside triphosphate diphosphatase: LTS72_02935; nucleoside triphosphate pyrophosphatase: LTS72_19125.
* Cytidine <=> Uridine. Cytidine + H2O <=> Uridine + Ammonia (R01878, EC 3.5.4.5). Catalysed by cytidine deaminase: LTS72_19490.
* CDP <=> CMP. ATP + CMP <=> ADP + CDP (R00512, EC 2.7.4.25). Catalysed by CMP/dCMP kinase: cmk (LTS72_11580).
* dCTP <=> dUTP. dCTP + H2O <=> dUTP + Ammonia (R02325, EC 3.5.4.13). Catalysed by dCTP deaminase: dcd (LTS72_22945).
* dUDP <=> dUMP. ATP + dUMP <=> ADP + dUDP (R02098, EC 2.7.4.9). Catalysed by dTMP kinase: LTS72_18890.
* D-Proline <=> 1-Pyrroline-2-carboxylate. D-Proline + Oxygen <=> 1-Pyrroline-2-carboxylate + Hydrogen peroxide (R02894, EC 1.4.3.3). Catalysed by D-amino-acid oxidase: LTS72_10195.
* L-Serine <=> L-Cysteine. L-Serine + Hydrogen sulfide <=> L-Cysteine + H2O (R00891, EC 4.2.1.22). Catalysed by cystathionine beta-synthase: LTS72_03230.
* L-Serine <=> 5,10-Methylenetetrahydromethanopterin. L-Serine + 5,6,7,8-Tetrahydromethanopterin <=> 5,10-Methylenetetrahydromethanopterin + Glycine + H2O (R09099, EC 2.1.2.1). Catalysed by glycine hydroxymethyltransferase: LTS72_03310.
* Uroporphyrinogen I <=> Coproporphyrinogen I. Uroporphyrinogen I <=> Coproporphyrinogen I + 4 CO2 (R04972, EC 4.1.1.37). Catalysed by uroporphyrinogen decarboxylase: hemE.
* Protoporphyrin <=> Magnesium protoporphyrin. ATP + Protoporphyrin + Magnesium cation + H2O <=> ADP + Orthophosphate + Magnesium protoporphyrin + 2 H+ (R03877, EC 6.6.1.1). Catalysed by magnesium chelatase subunit D: LTS72_15355; magnesium chelatase subunit I: LTS72_02465.
* Heme <=> Heme O. Heme + H2O + trans,trans-Farnesyl diphosphate <=> Heme O + Diphosphate (R07411, EC 2.5.1.141). Catalysed by heme o synthase: LTS72_13085.
* Heme O <=> Heme A. Heme O + H2O + 2 Acceptor <=> Heme A + 2 Reduced acceptor (R07412, EC 1.17.99.9). Catalysed by heme a synthase: LTS72_13055.
* Hydroxyproline <=> L-1-Pyrroline-3-hydroxy-5-carboxylate. Hydroxyproline + NAD+ <=> L-1-Pyrroline-3-hydroxy-5-carboxylate + NADH + H+ (R03291, EC 1.5.1.2). Catalysed by pyrroline-5-carboxylate reductase: proC.
* Hydroxyproline <=> L-1-Pyrroline-3-hydroxy-5-carboxylate. Hydroxyproline + NADP+ <=> L-1-Pyrroline-3-hydroxy-5-carboxylate + NADPH + H+ (R03293, EC 1.5.1.2). Catalysed by pyrroline-5-carboxylate reductase: proC.
* alpha-D-Ribose 1-phosphate <=> D-Ribose 5-phosphate (R01057, EC 5.4.2.2). Catalysed by phosphoglucomutase: pgm.
* UMP <=> UTP. UTP + H2O <=> UMP + Diphosphate (R00662, EC 3.6.1.9, 3.6.1.-). Catalysed by nucleoside triphosphate diphosphatase: LTS72_02935; nucleoside triphosphate pyrophosphatase: LTS72_19125.
* UMP <=> Uracil. UMP + Diphosphate <=> Uracil + 5-Phospho-alpha-D-ribose 1-diphosphate (R00966, EC 2.4.2.9). Catalysed by uracil phosphoribosyltransferase: upp (LTS72_19355); pyrimidine operon attenuation protein / uracil phosphoribosyltransferase: pyrR (LTS72_13465).
* Thiamin diphosphate <=> Thiamin monophosphate. Thiamin diphosphate + H2O <=> Thiamin monophosphate + Orthophosphate (R00615, EC 3.6.1.-). Catalysed by ribosome biogenesis GTPase / thiamine phosphate phosphatase: rsgA.
* Thiamin diphosphate <=> Thiamin triphosphate. Thiamin diphosphate + ADP <=> Thiamin triphosphate + AMP (R11319, EC 2.7.4.3). Catalysed by adenylate kinase: LTS72_20320.
* 1-Phosphatidyl-D-myo-inositol <=> Inositol 1-phosphate. 1-Phosphatidyl-D-myo-inositol + H2O <=> Inositol 1-phosphate + 1,2-Diacyl-sn-glycerol (R03332, EC 3.1.4.3). Catalysed by phospholipase C: LTS72_02755.
* 1-Phosphatidyl-D-myo-inositol <=> Phosphatidyl-myo-inositol monomannoside. GDP-D-mannose + 1-Phosphatidyl-D-myo-inositol <=> GDP + Phosphatidyl-myo-inositol monomannoside (R12038, EC 2.4.1.345). Catalysed by phosphatidyl-myo-inositol alpha-mannosyltransferase: LTS72_13935.
* Triacylated phosphatidyl-myo-inositol monomannoside <=> Triacylated phosphatidyl-myo-inositol dimannoside. GDP-D-mannose + Triacylated phosphatidyl-myo-inositol monomannoside <=> GDP + Triacylated phosphatidyl-myo-inositol dimannoside (R12041, EC 2.4.1.346). Catalysed by phosphatidyl-myo-inositol dimannoside synthase: pimB (LTS72_08460).
* Phosphatidyl-myo-inositol monomannoside <=> Phosphatidyl-myo-inositol dimannoside. GDP-D-mannose + Phosphatidyl-myo-inositol monomannoside <=> GDP + Phosphatidyl-myo-inositol dimannoside (R12040, EC 2.4.1.346). Catalysed by phosphatidyl-myo-inositol dimannoside synthase: pimB.
* Menaquinone <=> Menaquinol. Menaquinone + H+ + NADH <=> Menaquinol + NAD+ (R02964, EC 1.6.5.2). Catalysed by NAD(P)H dehydrogenase (quinone): wrbA (LTS72_16585).
* Links Ubiquinol and Ubiquinone. 2 Ubiquinol + Oxygen + 4 H+ <=> 2 Ubiquinone + 2 H2O + 4 H+ (R11325, EC 7.1.1.7). Catalysed by cytochrome bd ubiquinol oxidase subunit I: LTS72_12170; cytochrome bd ubiquinol oxidase subunit II: cydB (LTS72_12175).
* L-Homocysteine <=> L-Methionine. S-Methyl-L-methionine + L-Homocysteine <=> 2 L-Methionine (R11063, EC 2.1.1.10). Catalysed by homocysteine S-methyltransferase: mmuM (LTS72_05790).
* UDP-N-acetylmuramoyl-L-alanyl-gamma-D-glutamyl-meso-2,6-diaminopimelate <=> UDP-N-acetylmuramoyl-L-alanyl-D-glutamyl-6-carboxy-L-lysyl-D-alanyl-D-alanine. ATP + UDP-N-acetylmuramoyl-L-alanyl-gamma-D-glutamyl-meso-2,6-diaminopimelate + D-Alanyl-D-alanine <=> ADP + Orthophosphate + UDP-N-acetylmuramoyl-L-alanyl-D-glutamyl-6-carboxy-L-lysyl-D-alanyl-D-alanine (R04617, EC 6.3.2.10). Catalysed by UDP-N-acetylmuramoyl-tripeptide--D-alanyl-D-alanine ligase: LTS72_08645.
* UDP-N-acetylmuramoyl-L-alanyl-D-glutamyl-6-carboxy-L-lysyl-D-alanyl-D-alanine <=> Undecaprenyl-diphospho-N-acetylmuramoyl-L-alanyl-D-glutamyl-meso-2,6-diaminopimeloyl-D-alanyl-D-alanine. UDP-N-acetylmuramoyl-L-alanyl-D-glutamyl-6-carboxy-L-lysyl-D-alanyl-D-alanine + di-trans,poly-cis-Undecaprenyl phosphate <=> UMP + Undecaprenyl-diphospho-N-acetylmuramoyl-L-alanyl-D-glutamyl-meso-2,6-diaminopimeloyl-D-alanyl-D-alanine (R05630, EC 2.7.8.13). Catalysed by phospho-N-acetylmuramoyl-pentapeptide-transferase: mraY (LTS72_08650).
* Undecaprenyl-diphospho-N-acetylmuramoyl-L-alanyl-D-glutamyl-meso-2,6-diaminopimeloyl-D-alanyl-D-alanine <=> Undecaprenyl-diphospho-N-acetylmuramoyl-(N-acetylglucosamine)-L-alanyl-D-glutamyl-meso-2,6-diaminopimeloyl-D-alanyl-D-alanine. Undecaprenyl-diphospho-N-acetylmuramoyl-L-alanyl-D-glutamyl-meso-2,6-diaminopimeloyl-D-alanyl-D-alanine + UDP-N-acetyl-alpha-D-glucosamine <=> Undecaprenyl-diphospho-N-acetylmuramoyl-(N-acetylglucosamine)-L-alanyl-D-glutamyl-meso-2,6-diaminopimeloyl-D-alanyl-D-alanine + UDP (R05032, EC 2.4.1.227). Catalysed by UDP-N-acetylglucosamine--N-acetylmuramyl-(pentapeptide) pyrophosphoryl-undecaprenol N-acetylglucosamine transferase: murG (LTS72_08665).
* UDP-glucose <=> D-Glucose 1-phosphate. UDP-glucose + H2O <=> UMP + D-Glucose 1-phosphate (R00287, EC 3.6.1.9). Catalysed by nucleoside triphosphate diphosphatase: LTS72_02935.
* alpha,alpha-Trehalose <=> D-Glucose. alpha,alpha-Trehalose + H2O <=> 2 D-Glucose (R00010, EC 3.2.1.28). Catalysed by alpha,alpha-trehalase: otsB (LTS72_13080); alpha,alpha-trehalase: LTS72_02475.
* alpha,alpha'-Trehalose 6-phosphate <=> alpha,alpha-Trehalose. alpha,alpha'-Trehalose 6-phosphate + H2O <=> alpha,alpha-Trehalose + Orthophosphate (R02778, EC 3.1.3.12). Catalysed by trehalose 6-phosphate phosphatase: otsB (LTS72_19760).
* Cellobiose <=> D-Glucose. Cellobiose + H2O <=> 2 D-Glucose (R00306, EC 3.2.1.21). Catalysed by beta-glucosidase: LTS72_23795.
* Cellodextrin <=> Cellobiose. Cellodextrin + (n-2) H2O <=> (n-2) D-Glucose + Cellobiose (R02887, EC 3.2.1.21). Catalysed by beta-glucosidase: LTS72_23795.
* beta-D-Glucoside <=> D-Glucose. beta-D-Glucoside + H2O <=> D-Glucose + ROH (R03527, EC 3.2.1.21). Catalysed by beta-glucosidase: LTS72_23795.
* D-Glucuronolactone <=> D-Glucarate. D-Glucuronolactone + NAD+ + 2 H2O <=> D-Glucarate + NADH + H+ (R02957, EC 1.2.1.3). Catalysed by aldehyde dehydrogenase (NAD+): LTS72_00525, LTS72_01720, LTS72_04050, LTS72_05430, LTS72_23565, LTS72_24070.
* O-Succinyl-L-homoserine <=> 2-Oxobutanoate. O-Succinyl-L-homoserine + H2O <=> 2-Oxobutanoate + Succinate + Ammonia (R00999, EC 2.5.1.48). Catalysed by cystathionine gamma-synthase: LTS72_03240.
* O-Succinyl-L-homoserine <=> L-Homocysteine. O-Succinyl-L-homoserine + Hydrogen sulfide <=> L-Homocysteine + Succinate (R01288, EC 2.5.1.48). Catalysed by cystathionine gamma-synthase: LTS72_03240.
* Indole-3-acetaldehyde <=> Indole-3-acetate. Indole-3-acetaldehyde + NAD+ + H2O <=> Indole-3-acetate + NADH + H+ (R02678, EC 1.2.1.3). Catalysed by aldehyde dehydrogenase (NAD+): LTS72_00525, LTS72_01720, LTS72_04050, LTS72_05430, LTS72_23565, LTS72_24070.
* (Indol-3-yl)acetamide <=> Indole-3-acetate. (Indol-3-yl)acetamide + H2O <=> Indole-3-acetate + Ammonia (R03096, EC 3.5.1.4). Catalysed by amidase: LTS72_00365, LTS72_04470, LTS72_06400, LTS72_15700.
* 3-Hydroxyanthranilate <=> Cinnavalininate. 2 3-Hydroxyanthranilate + 4 Oxygen <=> Cinnavalininate + 2 Superoxide + 2 Hydrogen peroxide + 2 H+ (R02670, EC 1.11.1.21). Catalysed by catalase-peroxidase: katG.
* Nicotinate D-ribonucleotide <=> Deamino-NAD+. Deamino-NAD+ + H2O <=> AMP + Nicotinate D-ribonucleotide (R03004, EC 3.6.1.22, 3.6.1.9). Catalysed by NAD+ diphosphatase: nudC (LTS72_18475); nucleoside triphosphate diphosphatase: LTS72_02935.
* Nicotinate D-ribonucleoside <=> Nicotinate. Nicotinate D-ribonucleoside + Orthophosphate <=> Nicotinate + alpha-D-Ribose 1-phosphate + H+ (R02295, EC 2.4.2.1). Catalysed by purine-nucleoside phosphorylase: LTS72_19345.
* NAD+ <=> NADP+. NADPH + NAD+ <=> NADP+ + NADH (R00112, EC 1.6.1.1). Catalysed by NAD(P) transhydrogenase: sthA (LTS72_14710).
* dGDP <=> dGTP. dGTP + Pyruvate <=> dGDP + Phosphoenolpyruvate (R01858, EC 2.7.1.40). Catalysed by pyruvate kinase: pyk.
* dGDP <=> dGMP. ATP + dGMP <=> ADP + dGDP (R02090, EC 2.7.4.8). Catalysed by guanylate kinase: gmk.
* dCDP <=> dCMP. ATP + dCMP <=> ADP + dCDP (R01665, EC 2.7.4.25). Catalysed by CMP/dCMP kinase: cmk.
* Links Enzyme N6-(lipoyl)lysine + 4-Methyl-2-oxopentanoate and [Dihydrolipoyllysine-residue (2-methylpropanoyl)transferase] S-(3-methylbutanoyl)dihydrolipoyllysine. 4-Methyl-2-oxopentanoate + Enzyme N6-(lipoyl)lysine <=> [Dihydrolipoyllysine-residue (2-methylpropanoyl)transferase] S-(3-methylbutanoyl)dihydrolipoyllysine + CO2 (R01702, EC 1.2.4.4). Catalysed by 2-oxoisovalerate dehydrogenase E1 component subunit alpha: pdhA; 2-oxoisovalerate dehydrogenase E1 component subunit beta: bkdB.
* L-Alanine <=> Pyruvate. L-Alanine + NAD+ + H2O <=> Pyruvate + Ammonia + NADH + H+ (R00396, EC 1.4.1.1). Catalysed by alanine dehydrogenase: ald (LTS72_21225).
* L-Alanine <=> D-Alanine (R00401, EC 5.1.1.1). Catalysed by alanine racemase: alr (LTS72_20055).
* Formate <=> CO2. Formate + NAD+ <=> H+ + CO2 + NADH (R00519, EC 1.17.1.9). Catalysed by formate dehydrogenase iron-sulfur subunit: LTS72_26880.
* Formyl-CoA <=> Oxalyl-CoA. Oxalyl-CoA <=> Formyl-CoA + CO2 (R01908, EC 4.1.1.8). Catalysed by oxalyl-CoA decarboxylase: oxc (LTS72_24285).
* L-Citrulline <=> L-Arginine. L-Arginine + H2O <=> L-Citrulline + Ammonia (R00552, EC 3.5.3.6). Catalysed by arginine deiminase: arcA (LTS72_02785).
* 4-Guanidinobutanamide <=> 4-Guanidinobutanoate. 4-Guanidinobutanamide + H2O <=> 4-Guanidinobutanoate + Ammonia (R03180, EC 3.5.1.4). Catalysed by amidase: LTS72_00365, LTS72_04470, LTS72_06400, LTS72_15700.
* D-Arginine <=> 5-Guanidino-2-oxopentanoate. D-Arginine + H2O + Oxygen <=> 5-Guanidino-2-oxopentanoate + Ammonia + Hydrogen peroxide (R02923, EC 1.4.3.3). Catalysed by D-amino-acid oxidase: LTS72_10195.
* Indole <=> L-Tryptophan. L-Serine + Indole <=> L-Tryptophan + H2O (R00674, EC 4.2.1.20). Catalysed by tryptophan synthase alpha chain: trpA; tryptophan synthase beta chain: trpB.
* Pyridoxal phosphate <=> Pyridoxamine phosphate. Pyridoxamine phosphate + H2O + Oxygen <=> Pyridoxal phosphate + Ammonia + Hydrogen peroxide (R00277, EC 1.4.3.5). Catalysed by pyridoxamine 5'-phosphate oxidase: pdxH.
* O-Phospho-L-serine <=> L-Cysteine. O-Phospho-L-serine + Hydrogen sulfide <=> L-Cysteine + Orthophosphate (R07274, EC 2.5.1.47). Catalysed by cysteine synthase: cysK.
* Tryptamine <=> Indole-3-acetaldehyde. Tryptamine + H2O + Oxygen <=> Indole-3-acetaldehyde + Ammonia + Hydrogen peroxide (R02173, EC 1.4.3.4). Catalysed by monoamine oxidase: LTS72_18185, LTS72_27855.
* Androstenedione <=> Androsta-1,4-diene-3,17-dione. Androstenedione + Acceptor <=> Androsta-1,4-diene-3,17-dione + Reduced acceptor (R09884, EC 1.3.99.4). Catalysed by 3-oxosteroid 1-dehydrogenase: LTS72_11060, LTS72_28120.
* 3-Hydroxy-5,9,17-trioxo-4,5:9,10-disecoandrosta-1(10),2-dien-4-oate <=> 3-[(3aS,4S,7aS)-7a-Methyl-1,5-dioxo-octahydro-1H-inden-4-yl]propanoate. 3-Hydroxy-5,9,17-trioxo-4,5:9,10-disecoandrosta-1(10),2-dien-4-oate + H2O <=> 3-[(3aS,4S,7aS)-7a-Methyl-1,5-dioxo-octahydro-1H-inden-4-yl]propanoate + (2Z,4Z)-2-Hydroxyhexa-2,4-dienoate (R09883, EC 3.7.1.17). Catalysed by 4,5:9,10-diseco-3-hydroxy-5,9,17-trioxoandrosta-1(10),2-diene-4-oate hydrolase: LTS72_27915.
* Thymine <=> Thymidine. Thymidine + Orthophosphate <=> Thymine + 2-Deoxy-D-ribose 1-phosphate (R01570, EC 2.4.2.4). Catalysed by thymidine phosphorylase: LTS72_19405.
* dTTP <=> dTMP. dTTP + H2O <=> dTMP + Diphosphate (R11323, EC 3.6.1.9, 3.6.1.-). Catalysed by nucleoside triphosphate diphosphatase: LTS72_02935; nucleoside triphosphate pyrophosphatase: LTS72_19125.
* 7,8-Diaminononanoate <=> 8-Amino-7-(carboxyamino)nonanoate. 7,8-Diaminononanoate + CO2 <=> 8-Amino-7-(carboxyamino)nonanoate (R12933, EC 6.3.3.3). Catalysed by dethiobiotin synthetase: bioD.
* 3-Hydroxypimeloyl-CoA <=> 3-Oxopimeloyl-CoA. 3-Hydroxypimeloyl-CoA + NAD+ <=> 3-Oxopimeloyl-CoA + NADH + H+ (R05305, EC 1.1.1.35). Catalysed by 3-hydroxyacyl-CoA dehydrogenase / enoyl-CoA hydratase / 3-hydroxybutyryl-CoA epimerase: LTS72_01920.
* 3-Oxopimeloyl-CoA <=> Glutaryl-CoA. 3-Oxopimeloyl-CoA + CoA <=> Glutaryl-CoA + Acetyl-CoA (R05586, EC 2.3.1.16). Catalysed by acetyl-CoA acyltransferase: LTS72_27985, LTS72_28060, LTS72_01580, LTS72_03695, LTS72_15150.
* Biotin <=> Biotinyl-5'-AMP. ATP + Biotin <=> Diphosphate + Biotinyl-5'-AMP (R01074, EC 6.3.4.15). Catalysed by BirA family transcriptional regulator, biotin operon repressor / biotin---[acetyl-CoA-carboxylase] ligase: LTS72_19110.
* Biotinyl-5'-AMP <=> Holo-[carboxylase]. Biotinyl-5'-AMP + Apo-[carboxylase] <=> AMP + Holo-[carboxylase] (R05145, EC 6.3.4.15). Catalysed by BirA family transcriptional regulator, biotin operon repressor / biotin---[acetyl-CoA-carboxylase] ligase: LTS72_19110.
* Urea <=> HCO3-. Urea + 2 H2O <=> HCO3- + 2 Ammonia (R13420, EC 3.5.1.5). Catalysed by urease subunit alpha: LTS72_10605; urease subunit beta: LTS72_10610; urease subunit gamma: LTS72_10615.
* HCO3- <=> CO2. HCO3- + H+ <=> CO2 + H2O (R10092, EC 4.2.1.1). Catalysed by carbonic anhydrase: LTS72_04685, LTS72_19045, LTS72_21425.
* ADP-glucose <=> alpha-Maltose 1-phosphate. ADP-glucose + D-Glucose 1-phosphate <=> ADP + alpha-Maltose 1-phosphate (R11530, EC 2.4.1.342). Catalysed by alpha-maltose-1-phosphate synthase: glgA (LTS72_04190).
* Starch <=> Dextrin. Starch <=> Dextrin + Maltose (R02112, EC 3.2.1.1). Catalysed by maltose alpha-D-glucosyltransferase / alpha-amylase: treS (LTS72_24250).
* Maltodextrin <=> Maltose. Maltodextrin + H2O <=> Maltose (R11262, EC 3.2.1.1). Catalysed by maltose alpha-D-glucosyltransferase / alpha-amylase: treS.
* Maltose <=> alpha,alpha-Trehalose (R01557, EC 5.4.99.16). Catalysed by maltose alpha-D-glucosyltransferase / alpha-amylase: treS.
* Maltose <=> D-Glucose. Amylose + n D-Glucose <=> n Maltose (R05196, EC 2.4.1.25). Catalysed by 4-alpha-glucanotransferase: malQ.
* Maltose <=> alpha-Maltose 1-phosphate. ATP + Maltose <=> ADP + alpha-Maltose 1-phosphate (R09945, EC 2.7.1.175). Catalysed by maltokinase: LTS72_24245.
* 4a-Hydroxytetrahydrobiopterin <=> Dihydrobiopterin. 4a-Hydroxytetrahydrobiopterin <=> Dihydrobiopterin + H2O (R04734, EC 4.2.1.96). Catalysed by 4a-hydroxytetrahydrobiopterin dehydratase: LTS72_03835.
* Naringenin <=> Naringenin 7-O-beta-D-glucoside. Naringenin 7-O-beta-D-glucoside + H2O <=> Naringenin + beta-D-Glucose (R13081, EC 3.2.1.21). Catalysed by beta-glucosidase: LTS72_23795.
* Tyramine <=> 4-Hydroxyphenylacetaldehyde. Tyramine + H2O + Oxygen <=> 4-Hydroxyphenylacetaldehyde + Ammonia + Hydrogen peroxide (R02382, EC 1.4.3.4). Catalysed by monoamine oxidase: LTS72_18185, LTS72_27855.
* (S)-4-Hydroxymandelonitrile <=> Dhurrin. Dhurrin + H2O <=> (S)-4-Hydroxymandelonitrile + beta-D-Glucose (R10035, EC 3.2.1.21). Catalysed by beta-glucosidase: LTS72_23795.
* Reduced FMN <=> Dimethylbenzimidazole. Reduced FMN + Oxygen <=> Dimethylbenzimidazole + D-Erythrose 4-phosphate + H2O (R09083, EC 1.13.11.79). Catalysed by 5,6-dimethylbenzimidazole synthase: bluB (LTS72_23145).
* S-(Hydroxymethyl)glutathione <=> S-Formylglutathione. S-(Hydroxymethyl)glutathione + NAD+ <=> S-Formylglutathione + NADH + H+ (R06983, EC 1.1.1.284). Catalysed by S-(hydroxymethyl)glutathione dehydrogenase / alcohol dehydrogenase: LTS72_00490, LTS72_08120, LTS72_22105.
* Dopamine <=> 3,4-Dihydroxyphenylacetaldehyde. Dopamine + H2O + Oxygen <=> 3,4-Dihydroxyphenylacetaldehyde + Ammonia + Hydrogen peroxide (R04300, EC 1.4.3.4). Catalysed by monoamine oxidase: LTS72_18185, LTS72_27855.
